AGORA2 Actinobacillus pleuropneumoniae L20: Exchange/demand reaction
Organism: Actinobacillus pleuropneumoniae L20
161 reactions and 102 genes.

reaction | equation | compartment | EC | gene rule | PMID
DM_atp_c_: Demand for ATP, Cytosolic | ATP + H2O → ADP + H+ + phosphate | cytosol | - | - | -
dreplication: DNA replication | → DNA replication | cytosol | - | (g.1403.peg.1734) and (g.1403.peg.1367) and (g.1403.peg.1565) and (g.1403.peg.332) and (g.1403.peg.776) and (g.1403.peg.2100) and (g.1403.peg.858) and (g.1403.peg.1424) and (g.1403.peg.1098) and (g.1403.peg.1393) and (g.1403.peg.1452) and (g.1403.peg.408) and (g.1403.peg.169) and (g.1403.peg.845) and (g.1403.peg.1672) | -
pbiosynthesis: Protein biosynthesis | → Protein biosynthesis | cytosol | - | (g.1403.peg.368) and (g.1403.peg.1716) and (g.1403.peg.1422) and (g.1403.peg.1882) and (g.1403.peg.1373) and (g.1403.peg.679) and (g.1403.peg.1360) and (g.1403.peg.777) and (g.1403.peg.643) and (g.1403.peg.804) and (g.1403.peg.1711) and (g.1403.peg.207) and (g.1403.peg.214) and (g.1403.peg.205) and (g.1403.peg.158) and (g.1403.peg.256) and (g.1403.peg.735) and (g.1403.peg.675 or g.1403.peg.58) and (g.1403.peg.851) and (g.1403.peg.122) and (g.1403.peg.429) and (g.1403.peg.747) and (g.1403.peg.1308) and (g.1403.peg.130) and (g.1403.peg.1152) and (g.1403.peg.652) and (g.1403.peg.924) and (g.1403.peg.504 or g.1403.peg.884) and (g.1403.peg.294) and (g.1403.peg.1188) and (g.1403.peg.1032 or g.1403.peg.1974) and (g.1403.peg.54) and (g.1403.peg.2121) and (g.1403.peg.949) and (g.1403.peg.134) and (g.1403.peg.957) and (g.1403.peg.2077) and (g.1403.peg.627) and (g.1403.peg.442) and (g.1403.peg.1374) and (g.1403.peg.389) and (g.1403.peg.356) and (g.1403.peg.1830) and (g.1403.peg.412) and (g.1403.peg.1395) and (g.1403.peg.849) and (g.1403.peg.1886) and (g.1403.peg.524) and (g.1403.peg.902) and (g.1403.peg.1401) and (g.1403.peg.1011) and (g.1403.peg.992) and (g.1403.peg.600) and (g.1403.peg.193) and (g.1403.peg.343) and (g.1403.peg.1127) and (g.1403.peg.702) and (g.1403.peg.448) and (g.1403.peg.982) and (g.1403.peg.336) and (g.1403.peg.118) and (g.1403.peg.221) and (g.1403.peg.769) and (g.1403.peg.720) and (g.1403.peg.72) and (g.1403.peg.2028) and (g.1403.peg.1992) and (g.1403.peg.1138) and (g.1403.peg.1106) and (g.1403.peg.140) and (g.1403.peg.532) and (g.1403.peg.386) and (g.1403.peg.476) | -
rtranscription: RNA transcription | → RNA transcription | cytosol | - | (g.1403.peg.2057) and (g.1403.peg.1755) and (g.1403.peg.1086) and (g.1403.peg.1017) and (g.1403.peg.576) and (g.1403.peg.693) and (g.1403.peg.431) and (g.1403.peg.1084) and (g.1403.peg.2035) and (g.1403.peg.166) and (g.1403.peg.59) | -
Boundary reactions, cytosol, leaves the system: 5-deoxyribose; 5-Methylthio-D-ribose; S-Adenosyl-4-methylthio-2-oxobutanoate; Sodium; Biotin; 5-Deoxyadenosine; L-homocysteine; KDO(2)-lipid IV(A) with laurate; [ThiS protein].
Boundary reactions, cytosol, both ways: 4,5-dihydroxy-2,3-pentanedione; Produced biomass; Sulfur; Thiocarboxy-[ThiS protein].
Boundary reactions, extracellular space, both ways: 2-Demethylmenaquinone 8; L-dopa; 3-methyl-2-oxopentanoate; 4-Aminobenzoate; 5-Fluorouracil; 5-hydroxy-L-tryptophan; Acetate; Acetaldehyde; N-acetyl-D-glucosamine; N-acetylneuraminate; Adenosylcobalamin; 2-Oxoglutarate; L-alanine; L-alanyl-L-aspartate; L-alanyl-L-glutamine; L-alanyl-L-glutamate; L-alanylglycine; L-alanyl-L-histidine; L-alanyl-L-leucine; L-alanyl-L-threonine; Arbutin; L-arginine; L-asparagine; L-aspartate; calcium(2+); Cadmium; L-cysteinylglycine; Choline; Citrate; Chloride; Carbon dioxide; Co2+; cytosine; Cu2+; L-cysteine; Gemcitabine; 2,2-Difluorodeoxyuridine; Dimethyl sulfide; Dimethyl sulfoxide; Dopamine; 2-deoxy-D-ribose; Ethanol; 5-Fluorocytosine; Fe3+; Formate; D-Fructose; D-Galactose; galactitol; D-Glucosamine; glycolaldehyde; D-glucose; L-glutamine; L-glutamate; Glycine; Glycyl-L-asparagine; Glycyl-L-aspartate; Glycerol; Glycerol 3-phosphate; Gly-Cys; Glycyl-L-glutamine; Glycyl-L-glutamate; Glycylleucine; Glycyl-L-methionine; Glycylphenylalanine; Glycylproline; Glycyl-L-tyrosine; Guanine; proton; Water; Hydrogen sulfide; Hexadecanoate (n-C16:0); Hg2+; L-histidine; Hypoxanthine; L-isoleucine; Inosine; potassium; D-lactate; L-lactate; Lactulose; L-leucine; L-lysine; L-malate; Maltose; Maltohexaose; maltotriose; D-Mannose; methanol; D-Methionine; L-methionine; L-methionyl-L-alanine; L-Methionine Sulfoxide; magnesium; Mn2+; D-Mannitol; Menaquinone 7; Menaquinone 8; Sodium; Nicotinamide; Ammonium; NMN; Nitrite; Nitrate; O2; octadecanoate (n-C18:0); Ornithine; Lead; p-Cresol; L-phenylalanine; hydrogenphosphate; Pimelate; (R)-Pantothenate; Diphosphate; Phenylpropanoate; L-proline; Pyridoxamine; Pyridoxal; Pyridoxine; Ubiquinone-8; D-ribose; Salicin; D-glucitol; L-serine; Siroheme; sulfate; Serotonin; Succinate; Sucrose; Thiamin; L-threonine; trimethylamine; Trimethylamine N-oxide; Trehalose; L-tryptophan; Tryptamine; thiosulfate(2-); tetradecanoate (n-C14:0); L-tyrosine; uracil; Urea; L-valine; Xanthine; aldehydo-D-xylose; Zinc.